One subsystem of 155322.0 (lanl/friendlyNets), a genome-scale metabolic model of Bacillus toyonensis: 21 reactions and 37 genes.
The model file names no subsystems; reactions are grouped by the subsystem or pathway that their identifiers have in BiGG, VMH, KEGG or MetaCyc, so a group may be only a fragment of its pathway.

reaction | equation | compartment | EC | gene rule | PMID
ATP:oxaloacetate carboxy-lyase (transphosphorylating;phosphoenolpyruvate-forming) | ATP + Oxaloacetate -> CO2 + Phosphoenolpyruvate + ADP | cytosol | 4.1.1.49 | QHA19906.1 | -
2-phospho-D-glycerate hydro-lyase (phosphoenolpyruvate-forming) | 2-Phospho-D-glycerate <-> H2O + Phosphoenolpyruvate | cytosol | 4.2.1.11 | QHA20204.1 | -
Salicin 6-phosphate glucohydrolase | H2O + Salicin-6P -> beta-D-Glucose 6-phosphate + Saligenin | cytosol | 3.2.1.86 | QHA20276.1 or QHA16384.1 | -
beta-D-Glucose 6-phosphate ketol-isomerase | beta-D-Glucose 6-phosphate <-> D-fructose-6-phosphate | cytosol | 5.3.1.9 | QHA20017.1 | -
(S)-Lactate:NAD+ oxidoreductase | NAD + L-Lactate <-> NADH + Pyruvate + H+ | cytosol | 1.1.1.27 | QHA20011.1 or QHA20111.1 or QHA17213.1 | -
ATP:pyruvate 2-O-phosphotransferase | ATP + Pyruvate -> ADP + Phosphoenolpyruvate + H+ | cytosol | 2.7.1.40 | QHA18461.1 or QHA19725.1 | -
pyruvate:thiamin diphosphate acetaldehydetransferase (decarboxylating) | Pyruvate + TPP + H+ -> CO2 + 2-Hydroxyethyl-ThPP | cytosol | 1.2.4.1, 2.2.1.6, 4.1.1.1 | QHA16300.1 or QHA17752.1 or ((QHA16771.1 or QHA17127.1) and (QHA16770.1 or QHA17126.1)) or (QHA19083.1 and QHA19082.1) | -
2-(alpha-Hydroxyethyl)thiamine diphosphate:lipoamide | 2-Hydroxyethyl-ThPP + Lipoamide <-> S-Acetyldihydrolipoamide + TPP | cytosol | 1.2.4.1 | QHA19083.1 and QHA19082.1 | -
rxn00544 | Acetaldehyde + TPP <-> 2-Hydroxyethyl-ThPP | cytosol | 4.1.1.1 | QHA17752.1 | -
acetyl-CoA:enzyme N6-(dihydrolipoyl)lysine S-acetyltransferase | Acetyl-CoA + Dihydrolipoamide <-> CoA + S-Acetyldihydrolipoamide | cytosol | 2.3.1.12 | QHA19081.1 | -
Arbutin 6-phosphate glucohydrolase | H2O + Arbutin-6P -> Quinol + beta-D-Glucose 6-phosphate | cytosol | 3.2.1.86 | QHA20276.1 or QHA16384.1 | -
2-Phospho-D-glycerate 2,3-phosphomutase | 2-Phospho-D-glycerate <-> 3-Phosphoglycerate | cytosol | 5.4.2.1, 5.4.2.11, 5.4.2.12 | QHA20205.1 or QHA17754.1 | -
ATP:3-phospho-D-glycerate 1-phosphotransferase | ATP + 3-Phosphoglycerate <-> ADP + 1,3-Bisphospho-D-glycerate | cytosol | 2.7.2.3 | QHA20207.1 | -
D-Glyceraldehyde-3-phosphate:NAD+ oxidoreductase(phosphorylating) | NAD + Phosphate + Glyceraldehyde3-phosphate <-> 1,3-Bisphospho-D-glycerate + NADH + H+ | cytosol | 1.2.1.12, 1.2.1.59 | QHA20208.1 | -
D-Glyceraldehyde-3-phosphate:NADP+ oxidoreductase(phosphorylating) | NADPH + H+ + 1,3-Bisphospho-D-glycerate -> NADP + Phosphate + Glyceraldehyde3-phosphate | cytosol | 1.2.1.13, 1.2.1.59 | QHA19710.1 | -
D-glyceraldehyde-3-phosphate aldose-ketose-isomerase | Glyceraldehyde3-phosphate <-> Glycerone-phosphate | cytosol | 5.3.1.1 | QHA20206.1 | -
D-glyceraldehyde 3-phosphate:NADP+ oxidoreductase | H2O + NADP + Glyceraldehyde3-phosphate -> NADPH + 2 H+ + 3-Phosphoglycerate | cytosol | 1.2.1.9 | QHA16289.1 | -
Ethanol:NAD+ oxidoreductase | Ethanol + NAD <-> NADH + H+ + Acetaldehyde | cytosol | 1.1.1.1, 1.1.1.71 | QHA17535.1 or QHA17896.1 or QHA19521.1 or QHA17499.1 | -
Acetaldehyde:NAD+ oxidoreductase | H2O + NAD + Acetaldehyde -> NADH + Acetate + 2 H+ | cytosol | 1.2.1.3, 1.2.1.5 | QHA18426.1 or QHA16664.1 or QHA16371.1 or QHA16732.1 or QHA18660.1 | -
Acetate:CoA ligase (AMP-forming) | ATP + CoA + Acetate -> PPi + AMP + Acetyl-CoA + H+ | cytosol | 6.2.1.1 | QHA19808.1 | -
alpha-D-Glucose 1-phosphate 1,6-phosphomutase | Glucose-1-phosphate <-> D-glucose-6-phosphate | cytosol | 5.4.2.2, 5.4.2.5 | QHA20037.1 | -

Subsystem: Glycolysis / Gluconeogenesis